# Mismatch repair - Acinetobacter sp. NyZ410
KEGG pathway acny03430
Organism: Acinetobacter sp. NyZ410 (Prokaryotes > Bacteria > other Gammaproteobacteria > Acinetobacter)
Genes are placed on KEGG's reference pathway by orthology. The organism may not use every step.
Only part of this genome's gene assignments is listed here.
Class: Genetic Information Processing > Replication and repair

[Genes]
ligA (MTO68_19665): DNA ligase (NAD+) [K01972; EC 6.5.1.2]
dnaE (MTO68_14525): DNA polymerase III subunit alpha [K02337; EC 2.7.7.7]
dnaN (MTO68_00010): DNA polymerase III subunit beta [K02338; EC 2.7.7.7]
mutS (MTO68_08155): DNA mismatch repair protein MutS [K03555]
